Biosynthesis of various alkaloids - Burkholderia mallei ATCC 23344
KEGG pathway bma00996
Organism: Burkholderia mallei ATCC 23344 (Prokaryotes > Bacteria > Betaproteobacteria > Burkholderia)
Genes are placed on KEGG's reference pathway by orthology. The organism may not use every step.
Class: Metabolism > Biosynthesis of other secondary metabolites

Reactions
- Feruloyl-CoA => 4-Hydroxy-3-methoxyphenyl-beta-hydroxypropanoyl-CoA. Feruloyl-CoA + H2O <=> 4-Hydroxy-3-methoxyphenyl-beta-hydroxypropanoyl-CoA (R05772, EC 4.1.2.61). Catalysed by feruloyl-CoA hydratase/lyase: BMAA0629.
- 4-Hydroxy-3-methoxyphenyl-beta-hydroxypropanoyl-CoA <=> 4-Hydroxy-3-methoxy-benzaldehyde + Acetyl-CoA (R05773, EC 4.1.2.61). Catalysed by feruloyl-CoA hydratase/lyase: BMAA0629.
